Fatty acid biosynthesis - Burkholderia multivorans ATCC BAA-247
KEGG pathway bmul00061
Organism: Burkholderia multivorans ATCC BAA-247 (Prokaryotes > Bacteria > Betaproteobacteria > Burkholderia)
The steps and any description are KEGG's general ones. This genome's genes are matched to them by orthology.
Class: Metabolism > Lipid metabolism

[Fatty acid biosynthesis, elongation (module M00083, complete in this genome)]
1) Acetyl-[acyl-carrier protein] + Malonyl-[acyl-carrier protein] => Acetoacetyl-[acp]. Acetyl-[acyl-carrier protein] + Malonyl-[acyl-carrier protein] <=> Acetoacetyl-[acp] + CO2 + Acyl-carrier protein (R04355, EC 2.3.1.179, 2.3.1.41). Catalysed by 3-oxoacyl-[acyl-carrier-protein] synthase I: NP80_4213, NP80_4217; 3-oxoacyl-[acyl-carrier-protein] synthase II: NP80_4216, fabF (NP80_1227).
2) Acetoacetyl-[acp] <=> (3R)-3-Hydroxybutanoyl-[acyl-carrier protein]. (3R)-3-Hydroxybutanoyl-[acyl-carrier protein] + NADP+ <=> Acetoacetyl-[acp] + NADPH + H+ (R04533, EC 1.1.1.100). Catalysed by 3-oxoacyl-[acyl-carrier protein] reductase: NP80_2565, NP80_2624, NP80_4215, NP80_1499, fabG (NP80_1225), NP80_4741, NP80_3636, NP80_2414, NP80_2533.
3) (3R)-3-Hydroxybutanoyl-[acyl-carrier protein] <=> But-2-enoyl-[acyl-carrier protein]. (3R)-3-Hydroxybutanoyl-[acyl-carrier protein] <=> But-2-enoyl-[acyl-carrier protein] + H2O (R04428, EC 4.2.1.59). Catalysed by 3-hydroxyacyl-[acyl-carrier-protein] dehydratase: fabZ (NP80_2067).
4) But-2-enoyl-[acyl-carrier protein] <=> Butyryl-[acp]. Butyryl-[acp] + NAD+ <=> But-2-enoyl-[acyl-carrier protein] + NADH + H+ (R04429, EC 1.3.1.9). Catalysed by enoyl-[acyl-carrier protein] reductase / trans-2-enoyl-CoA reductase (NAD+): NP80_3219.
5) Butyryl-[acp] + Malonyl-[acyl-carrier protein] => 3-Oxohexanoyl-[acp]. Butyryl-[acp] + Malonyl-[acyl-carrier protein] <=> 3-Oxohexanoyl-[acp] + CO2 + Acyl-carrier protein (R04952, EC 2.3.1.179, 2.3.1.41). Catalysed by 3-oxoacyl-[acyl-carrier-protein] synthase I: NP80_4213, NP80_4217; 3-oxoacyl-[acyl-carrier-protein] synthase II: NP80_4216, fabF.
6) 3-Oxohexanoyl-[acp] <=> (3R)-3-Hydroxyhexanoyl-[acyl-carrier protein]. (3R)-3-Hydroxyhexanoyl-[acyl-carrier protein] + NADP+ <=> 3-Oxohexanoyl-[acp] + NADPH + H+ (R04953, EC 1.1.1.100). Catalysed by 3-oxoacyl-[acyl-carrier protein] reductase: NP80_2565, NP80_2624, NP80_4215, NP80_1499, fabG, NP80_4741, NP80_3636, NP80_2414, NP80_2533.
7) (3R)-3-Hydroxyhexanoyl-[acyl-carrier protein] <=> trans-Hex-2-enoyl-[acp]. (3R)-3-Hydroxyhexanoyl-[acyl-carrier protein] <=> trans-Hex-2-enoyl-[acp] + H2O (R04954, EC 4.2.1.59). Catalysed by 3-hydroxyacyl-[acyl-carrier-protein] dehydratase: fabZ.
8) trans-Hex-2-enoyl-[acp] <=> Hexanoyl-[acp]. Hexanoyl-[acp] + NAD+ <=> trans-Hex-2-enoyl-[acp] + NADH + H+ (R04955, EC 1.3.1.9). Catalysed by enoyl-[acyl-carrier protein] reductase / trans-2-enoyl-CoA reductase (NAD+): NP80_3219.
9) Hexanoyl-[acp] + Malonyl-[acyl-carrier protein] => 3-Oxooctanoyl-[acp]. Hexanoyl-[acp] + Malonyl-[acyl-carrier protein] <=> 3-Oxooctanoyl-[acp] + CO2 + Acyl-carrier protein (R04957, EC 2.3.1.179, 2.3.1.41). Catalysed by 3-oxoacyl-[acyl-carrier-protein] synthase I: NP80_4213, NP80_4217; 3-oxoacyl-[acyl-carrier-protein] synthase II: NP80_4216, fabF.
10) 3-Oxooctanoyl-[acp] <=> (3R)-3-Hydroxyoctanoyl-[acyl-carrier protein]. (3R)-3-Hydroxyoctanoyl-[acyl-carrier protein] + NADP+ <=> 3-Oxooctanoyl-[acp] + NADPH + H+ (R04536, EC 1.1.1.100). Catalysed by 3-oxoacyl-[acyl-carrier protein] reductase: NP80_2565, NP80_2624, NP80_4215, NP80_1499, fabG, NP80_4741, NP80_3636, NP80_2414, NP80_2533.
11) (3R)-3-Hydroxyoctanoyl-[acyl-carrier protein] <=> trans-Oct-2-enoyl-[acp]. (3R)-3-Hydroxyoctanoyl-[acyl-carrier protein] <=> trans-Oct-2-enoyl-[acp] + H2O (R04537, EC 4.2.1.59). Catalysed by 3-hydroxyacyl-[acyl-carrier-protein] dehydratase: fabZ.
12) trans-Oct-2-enoyl-[acp] <=> Octanoyl-[acp]. Octanoyl-[acp] + NAD+ <=> trans-Oct-2-enoyl-[acp] + NADH + H+ (R04958, EC 1.3.1.9). Catalysed by enoyl-[acyl-carrier protein] reductase / trans-2-enoyl-CoA reductase (NAD+): NP80_3219.
13) Octanoyl-[acp] + Malonyl-[acyl-carrier protein] => 3-Oxodecanoyl-[acp]. Octanoyl-[acp] + Malonyl-[acyl-carrier protein] <=> 3-Oxodecanoyl-[acp] + CO2 + Acyl-carrier protein (R04960, EC 2.3.1.179, 2.3.1.41). Catalysed by 3-oxoacyl-[acyl-carrier-protein] synthase I: NP80_4213, NP80_4217; 3-oxoacyl-[acyl-carrier-protein] synthase II: NP80_4216, fabF.
14) 3-Oxodecanoyl-[acp] <=> (3R)-3-Hydroxydecanoyl-[acyl-carrier protein]. (3R)-3-Hydroxydecanoyl-[acyl-carrier protein] + NADP+ <=> 3-Oxodecanoyl-[acp] + NADPH (R04534, EC 1.1.1.100). Catalysed by 3-oxoacyl-[acyl-carrier protein] reductase: NP80_2565, NP80_2624, NP80_4215, NP80_1499, fabG, NP80_4741, NP80_3636, NP80_2414, NP80_2533.
15) (3R)-3-Hydroxydecanoyl-[acyl-carrier protein] <=> trans-Dec-2-enoyl-[acp]. (3R)-3-Hydroxydecanoyl-[acyl-carrier protein] <=> trans-Dec-2-enoyl-[acp] + H2O (R04535, EC 4.2.1.59). Catalysed by 3-hydroxyacyl-[acyl-carrier-protein] dehydratase: fabZ.
16) trans-Dec-2-enoyl-[acp] <=> Decanoyl-[acp]. Decanoyl-[acp] + NAD+ <=> trans-Dec-2-enoyl-[acp] + NADH + H+ (R04961, EC 1.3.1.9). Catalysed by enoyl-[acyl-carrier protein] reductase / trans-2-enoyl-CoA reductase (NAD+): NP80_3219.
17) Decanoyl-[acp] + Malonyl-[acyl-carrier protein] => 3-Oxododecanoyl-[acp]. Decanoyl-[acp] + Malonyl-[acyl-carrier protein] <=> 3-Oxododecanoyl-[acp] + CO2 + Acyl-carrier protein (R04963, EC 2.3.1.179, 2.3.1.41). Catalysed by 3-oxoacyl-[acyl-carrier-protein] synthase I: NP80_4213, NP80_4217; 3-oxoacyl-[acyl-carrier-protein] synthase II: NP80_4216, fabF.
18) 3-Oxododecanoyl-[acp] <=> (3R)-3-Hydroxydodecanoyl-[acyl-carrier protein]. (3R)-3-Hydroxydodecanoyl-[acyl-carrier protein] + NADP+ <=> 3-Oxododecanoyl-[acp] + NADPH + H+ (R04964, EC 1.1.1.100). Catalysed by 3-oxoacyl-[acyl-carrier protein] reductase: NP80_2565, NP80_2624, NP80_4215, NP80_1499, fabG, NP80_4741, NP80_3636, NP80_2414, NP80_2533.
19) (3R)-3-Hydroxydodecanoyl-[acyl-carrier protein] <=> trans-Dodec-2-enoyl-[acp]. (3R)-3-Hydroxydodecanoyl-[acyl-carrier protein] <=> trans-Dodec-2-enoyl-[acp] + H2O (R04965, EC 4.2.1.59). Catalysed by 3-hydroxyacyl-[acyl-carrier-protein] dehydratase: fabZ.
20) trans-Dodec-2-enoyl-[acp] <=> Dodecanoyl-[acyl-carrier protein]. Dodecanoyl-[acyl-carrier protein] + NAD+ <=> trans-Dodec-2-enoyl-[acp] + NADH + H+ (R04724, EC 1.3.1.9). Catalysed by enoyl-[acyl-carrier protein] reductase / trans-2-enoyl-CoA reductase (NAD+): NP80_3219.
21) Dodecanoyl-[acyl-carrier protein] + Malonyl-[acyl-carrier protein] => 3-Oxotetradecanoyl-[acp]. Dodecanoyl-[acyl-carrier protein] + Malonyl-[acyl-carrier protein] <=> 3-Oxotetradecanoyl-[acp] + CO2 + Acyl-carrier protein (R04726, EC 2.3.1.179, 2.3.1.41). Catalysed by 3-oxoacyl-[acyl-carrier-protein] synthase I: NP80_4213, NP80_4217; 3-oxoacyl-[acyl-carrier-protein] synthase II: NP80_4216, fabF.
22) 3-Oxotetradecanoyl-[acp] <=> (3R)-3-Hydroxytetradecanoyl-[acyl-carrier protein]. (3R)-3-Hydroxytetradecanoyl-[acyl-carrier protein] + NADP+ <=> 3-Oxotetradecanoyl-[acp] + NADPH + H+ (R04566, EC 1.1.1.100). Catalysed by 3-oxoacyl-[acyl-carrier protein] reductase: NP80_2565, NP80_2624, NP80_4215, NP80_1499, fabG, NP80_4741, NP80_3636, NP80_2414, NP80_2533.
23) (3R)-3-Hydroxytetradecanoyl-[acyl-carrier protein] <=> trans-Tetradec-2-enoyl-[acp]. (3R)-3-Hydroxytetradecanoyl-[acyl-carrier protein] <=> trans-Tetradec-2-enoyl-[acp] + H2O (R04568, EC 4.2.1.59). Catalysed by 3-hydroxyacyl-[acyl-carrier-protein] dehydratase: fabZ.
24) trans-Tetradec-2-enoyl-[acp] <=> Tetradecanoyl-[acp]. Tetradecanoyl-[acp] + NAD+ <=> trans-Tetradec-2-enoyl-[acp] + NADH + H+ (R04966, EC 1.3.1.9). Catalysed by enoyl-[acyl-carrier protein] reductase / trans-2-enoyl-CoA reductase (NAD+): NP80_3219.
25) Tetradecanoyl-[acp] + Malonyl-[acyl-carrier protein] => 3-Oxohexadecanoyl-[acp]. Tetradecanoyl-[acp] + Malonyl-[acyl-carrier protein] <=> 3-Oxohexadecanoyl-[acp] + CO2 + Acyl-carrier protein (R04968, EC 2.3.1.179, 2.3.1.41). Catalysed by 3-oxoacyl-[acyl-carrier-protein] synthase I: NP80_4213, NP80_4217; 3-oxoacyl-[acyl-carrier-protein] synthase II: NP80_4216, fabF.
26) 3-Oxohexadecanoyl-[acp] <=> (3R)-3-Hydroxypalmitoyl-[acyl-carrier protein]. (3R)-3-Hydroxypalmitoyl-[acyl-carrier protein] + NADP+ <=> 3-Oxohexadecanoyl-[acp] + NADPH + H+ (R04543, EC 1.1.1.100). Catalysed by 3-oxoacyl-[acyl-carrier protein] reductase: NP80_2565, NP80_2624, NP80_4215, NP80_1499, fabG, NP80_4741, NP80_3636, NP80_2414, NP80_2533.
27) (3R)-3-Hydroxypalmitoyl-[acyl-carrier protein] <=> trans-Hexadec-2-enoyl-[acp]. (3R)-3-Hydroxypalmitoyl-[acyl-carrier protein] <=> trans-Hexadec-2-enoyl-[acp] + H2O (R04544, EC 4.2.1.59). Catalysed by 3-hydroxyacyl-[acyl-carrier-protein] dehydratase: fabZ.
28) trans-Hexadec-2-enoyl-[acp] <=> Hexadecanoyl-[acp]. Hexadecanoyl-[acp] + NAD+ <=> trans-Hexadec-2-enoyl-[acp] + NADH + H+ (R04969, EC 1.3.1.9). Catalysed by enoyl-[acyl-carrier protein] reductase / trans-2-enoyl-CoA reductase (NAD+): NP80_3219.

[Fatty acid biosynthesis, initiation (module M00082, complete in this genome)]
1) Acetyl-CoA <=> Malonyl-CoA. ATP + Acetyl-CoA + HCO3- <=> ADP + Orthophosphate + Malonyl-CoA (R00742, EC 6.4.1.2). Catalysed by acetyl-CoA carboxylase, biotin carboxylase subunit: accC (NP80_641), NP80_3055; acetyl-CoA carboxylase carboxyl transferase subunit alpha: accA (NP80_2138); acetyl-CoA carboxylase carboxyl transferase subunit beta: accD (NP80_3949); acetyl-CoA carboxylase biotin carboxyl carrier protein: accB (NP80_642), NP80_3054.
2) Malonyl-CoA => Malonyl-[acyl-carrier protein]. Malonyl-CoA + Acyl-carrier protein <=> CoA + Malonyl-[acyl-carrier protein] (R01626, EC 2.3.1.39). Catalysed by [acyl-carrier-protein] S-malonyltransferase: fabD (NP80_1224), mdcH (NP80_1363).
3) From the substrate of step 1: Acetyl-CoA => Acetyl-[acyl-carrier protein]. Reaction R01624. No gene is listed for this step.
4) Acetyl-[acyl-carrier protein] + Malonyl-[acyl-carrier protein] => Acetoacetyl-[acp]. Reaction R04355 (NP80_4213, NP80_4217, NP80_4216, fabF), as in step 1 of module M00083.
Alternative to steps 3-4: Acetyl-CoA + Malonyl-[acyl-carrier protein] => Acetoacetyl-[acp]. Acetyl-CoA + Malonyl-[acyl-carrier protein] <=> Acetoacetyl-[acp] + CoA + CO2 (R10707, EC 2.3.1.180). Catalysed by 3-oxoacyl-[acyl-carrier-protein] synthase III: fabH (NP80_1223).

[Further reactions]
Hexadecanoic acid => Palmitoyl-CoA. ATP + Hexadecanoic acid + CoA <=> AMP + Palmitoyl-CoA + Diphosphate (R01280, EC 6.2.1.3). Catalysed by long-chain-fatty-acid---CoA ligase: NP80_585, NP80_5424, NP80_1612, NP80_2700.
Acyl-[acyl-carrier protein] + Malonyl-[acyl-carrier protein] => 3-Oxoacyl-[acyl-carrier protein]. Acyl-[acyl-carrier protein] + Malonyl-[acyl-carrier protein] <=> 3-Oxoacyl-[acyl-carrier protein] + CO2 + Acyl-carrier protein (R02768, EC 2.3.1.179, 2.3.1.41). Catalysed by 3-oxoacyl-[acyl-carrier-protein] synthase I: NP80_4213, NP80_4217; 3-oxoacyl-[acyl-carrier-protein] synthase II: NP80_4216, fabF.
3-Oxoacyl-[acyl-carrier protein] <=> (3R)-3-Hydroxyacyl-[acyl-carrier protein]. (3R)-3-Hydroxyacyl-[acyl-carrier protein] + NADP+ <=> 3-Oxoacyl-[acyl-carrier protein] + NADPH + H+ (R02767, EC 1.1.1.100). Catalysed by 3-oxoacyl-[acyl-carrier protein] reductase: NP80_2565, NP80_2624, NP80_4215, NP80_1499, fabG, NP80_4741, NP80_3636, NP80_2414, NP80_2533.
(3R)-3-Hydroxyacyl-[acyl-carrier protein] <=> trans-2,3-Dehydroacyl-[acyl-carrier protein]. (3R)-3-Hydroxyacyl-[acyl-carrier protein] <=> trans-2,3-Dehydroacyl-[acyl-carrier protein] + H2O (R10208, EC 4.2.1.59). Catalysed by 3-hydroxyacyl-[acyl-carrier-protein] dehydratase: fabZ.
trans-2,3-Dehydroacyl-[acyl-carrier protein] <=> Acyl-[acyl-carrier protein]. Acyl-[acyl-carrier protein] + NAD+ <=> trans-2,3-Dehydroacyl-[acyl-carrier protein] + NADH + H+ (R01403, EC 1.3.1.9). Catalysed by enoyl-[acyl-carrier protein] reductase / trans-2-enoyl-CoA reductase (NAD+): NP80_3219.
Hexadecanoyl-[acp] + Malonyl-[acyl-carrier protein] => 3-Oxostearoyl-[acp]. Hexadecanoyl-[acp] + Malonyl-[acyl-carrier protein] <=> 3-Oxostearoyl-[acp] + Acyl-carrier protein + CO2 (R07762, EC 2.3.1.179, 2.3.1.41). Catalysed by 3-oxoacyl-[acyl-carrier-protein] synthase I: NP80_4213, NP80_4217; 3-oxoacyl-[acyl-carrier-protein] synthase II: NP80_4216, fabF.
3-Oxostearoyl-[acp] <=> (3R)-3-Hydroxyoctadecanoyl-[acyl-carrier protein]. 3-Oxostearoyl-[acp] + NADPH + H+ <=> (3R)-3-Hydroxyoctadecanoyl-[acyl-carrier protein] + NADP+ (R07763, EC 1.1.1.100). Catalysed by 3-oxoacyl-[acyl-carrier protein] reductase: NP80_2565, NP80_2624, NP80_4215, NP80_1499, fabG, NP80_4741, NP80_3636, NP80_2414, NP80_2533.
(3R)-3-Hydroxyoctadecanoyl-[acyl-carrier protein] <=> (2E)-Octadecenoyl-[acp]. (3R)-3-Hydroxyoctadecanoyl-[acyl-carrier protein] <=> (2E)-Octadecenoyl-[acp] + H2O (R07764, EC 2.3.1.-, 4.2.1.-). Catalysed by 3-hydroxyacyl-[acyl-carrier-protein] dehydratase: fabZ.
Long-chain fatty acid => Long-chain acyl-CoA. ATP + Long-chain fatty acid + CoA <=> AMP + Diphosphate + Long-chain acyl-CoA (R00390, EC 6.2.1.3). Catalysed by long-chain-fatty-acid---CoA ligase: NP80_585, NP80_5424, NP80_1612, NP80_2700.

[Compounds on the reference map, across all species]
Acetyl-CoA; Malonyl-CoA; Palmitoyl-CoA; Acyl-[acyl-carrier protein]; Acyl-carrier protein; Hexadecanoic acid; Malonate; Long-chain fatty acid; 3-Oxoacyl-[acyl-carrier protein]; trans-2,3-Dehydroacyl-[acyl-carrier protein]; (9Z)-Octadecenoic acid; Oleoyl-[acyl-carrier protein]; Malonyl-[acyl-carrier protein]; (3R)-3-Hydroxyacyl-[acyl-carrier protein]; Octadecanoic acid; Decanoic acid; Dodecanoic acid; Long-chain acyl-CoA; Acetyl-[acyl-carrier protein]; Octadecanoyl-[acyl-carrier protein]; cis-Dec-3-enoyl-[acp]; But-2-enoyl-[acyl-carrier protein]; (3R)-3-Hydroxybutanoyl-[acyl-carrier protein]; (3R)-3-Hydroxydecanoyl-[acyl-carrier protein]; (3R)-3-Hydroxyoctanoyl-[acyl-carrier protein]; (3R)-3-Hydroxypalmitoyl-[acyl-carrier protein]; (3R)-3-Hydroxytetradecanoyl-[acyl-carrier protein]; Dodecanoyl-[acyl-carrier protein]; Acetoacetyl-[acp]; Butyryl-[acp]; 3-Oxohexanoyl-[acp]; (3R)-3-Hydroxyhexanoyl-[acyl-carrier protein]; trans-Hex-2-enoyl-[acp]; Hexanoyl-[acp]; 3-Oxooctanoyl-[acp]; trans-Oct-2-enoyl-[acp]; Octanoyl-[acp]; 3-Oxodecanoyl-[acp]; trans-Dec-2-enoyl-[acp]; Decanoyl-[acp]; 3-Oxododecanoyl-[acp]; (3R)-3-Hydroxydodecanoyl-[acyl-carrier protein]; trans-Dodec-2-enoyl-[acp]; 3-Oxotetradecanoyl-[acp]; trans-Tetradec-2-enoyl-[acp]; Tetradecanoyl-[acp]; 3-Oxohexadecanoyl-[acp]; trans-Hexadec-2-enoyl-[acp]; Hexadecanoyl-[acp]; Octanoic acid; Tetradecanoic acid; (9Z)-Hexadecenoic acid; 3-Oxostearoyl-[acp]; (3R)-3-Hydroxyoctadecanoyl-[acyl-carrier protein]; (2E)-Octadecenoyl-[acp]; Hexadecenoyl-[acyl-carrier protein]; Long-chain acyl-[acyl-carrier protein]; n-7 Unsaturated acyl-[acyl-carrier protein]

[Modules complete in this genome]
beta-Oxidation, acyl-CoA synthesis (M00086)
Fatty acid biosynthesis, initiation (M00082)
Fatty acid biosynthesis, elongation (M00083)

[Related pathways]
Citrate cycle (TCA cycle); Fatty acid degradation; beta-Alanine metabolism; Glycerolipid metabolism; Glycerophospholipid metabolism; Pyruvate metabolism; Lipoic acid metabolism
